One subsystem of filtered-Reactions.tbl (DriesClose/Validation-PaRMMoSaHN), a genome-scale metabolic model of an organism or community that the file does not name: 4 reactions and 1 gene.

1. CDP-choline:1,2-diacyl-sn-glycerol cholinephosphotransferase, EC 2.7.8.2, 2.7.8.16
   CDPcholine + 1,2-Diacyl-sn-glycerol → H+ + CMP + Lecithin  (cytosol)
   Genes: EGBHEG_20505

2. CDP-choline:1-alkyl-2-acetylglycerol cholinephosphotransferase, EC 2.7.8.2, 2.7.8.16
   CDPcholine + 1-Alkyl-2-acetyl-sn-glycerol ⇌ H+ + CMP + 2-Acetyl-1-alkyl-sn-glycero-3-phosphocholine  (cytosol)
   Genes: EGBHEG_20505

3. CMP-N-trimethyl-2-aminoethylphosphonate:1,2-diacylglycerol cholinephosphotransferase, EC 2.7.8.2, 2.7.8.16
   1,2-Diacyl-sn-glycerol + CMP-2-trimethylaminoethylphosphonate ⇌ H+ + CMP + Diacylglyceryl-2-trimethylaminoethylphosphonate  (cytosol)
   Genes: EGBHEG_20505

4. rxn07266, EC 2.7.8.2, 2.7.8.16
   CDPcholine + 1-Alkyl-2-acylglycerol ⇌ H+ + CMP + 1-Radyl-2-acyl-sn-glycero-3-phosphocholine  (cytosol)
   Genes: EGBHEG_20505

Subsystem: plasmalogen biosynthesis I (aerobic)